Organism: Prevotella shahii DSM 15611 = JCM 12083
Category: Metabolite Pathway / Metabolic
Propagated by homology from SMP0002084

Description
Adenosine is first incorporated into the cytosol through either a nupG or a nupC transporter. Once in the cytosol, adenosine is degraded into adenine by reacting with a water and a adenosine nucleosidase, releasing a D-ribofuranose and a adenine. The adenine then reacts with a PRPP through a adenine phosphoribosyltransferase resulting in the release of a pyrophosphate and an AMP . The AMP in turn reacts with a water molecule through a AMP nucleosidase resulting in the release of a D-ribofuranose 5-phosphate and a adenine.

Pathway: Adenine and Adenosine Salvage III (SMP0521005, PW548768)